Gordonibacter pamelaeae 7-10-1-bT, DSM 19378 (opencobra/cobratoolbox): Thiamine metabolism
Organism: Gordonibacter pamelaeae
6 reactions and 6 genes.

reaction | equation | compartment | EC | gene rule | PMID
4-amino-5-hydroxymethyl-2-methylpyrimidine synthetase | 5-amino-1-(5-phospho-D-ribosyl)imidazole + H2O -> 4-Amino-5-hydroxymethyl-2-methylpyrimidine + glycolaldehyde + 0.5 O2 + phosphate | cytosol | - | 657308.3.peg.1585 | -
hydroxymethylpyrimidine kinase (ATP) | 4-Amino-5-hydroxymethyl-2-methylpyrimidine + ATP -> 4-Amino-2-methyl-5-phosphomethylpyrimidine + ADP + H+ | cytosol | 2.7.1.49 | 657308.3.peg.1583 | -
phosphomethylpyrimidine kinase | 4-Amino-2-methyl-5-phosphomethylpyrimidine + ATP -> 2-Methyl-4-amino-5-hydroxymethylpyrimidine diphosphate + ADP | cytosol | 2.7.4.7 | 657308.3.peg.1583 | -
hydroxyethylthiazole kinase | 4-Methyl-5-(2-hydroxyethyl)-thiazole + ATP -> 4-Methyl-5-(2-phosphoethyl)-thiazole + ADP + H+ | cytosol | 2.7.1.50 | 657308.3.peg.1584 | -
thiazole phosphate synthesis | ATP + L-cysteine + 1-deoxy-D-xylulose 5-phosphate + L-tyrosine -> 4-Hydroxy-benzyl alcohol + 4-Methyl-5-(2-phosphoethyl)-thiazole + L-alanine + AMP + CO2 + H2O + H+ + Diphosphate | cytosol | - | 657308.3.peg.1912 or 657308.3.peg.203 | -
Thiamin Pyrophosphokinase (Ec 2.7.6.2) | ATP + Thiamin -> AMP + H+ + Thiamine diphosphate | cytosol | 2.7.6.2 | 657308.3.peg.1587 | -